One subsystem of The Consensus Genome-Scale Metabolic Model of Yeast (vttresearch/Comp2GPR), a genome-scale metabolic model of Saccharomyces cerevisiae S288C: 46 reactions and 18 genes.

1. acetyl-Coa carboxylase, EC 6.3.4.14, 6.4.1.2
   acetyl-CoA + ATP + bicarbonate → ADP + H+ + malonyl-CoA + phosphate  (mitochondrion)
   Genes: HFA1 [YMR207C]
   Evidence: PMID 14761959
   KEGG R00742; MetaNetX MNXR95219

2. malonyl-CoA-ACP transacylase, EC 2.3.1.39
   malonyl-CoA + ACP1 ⇌ carboxyacetyl-ACP + CoA  (mitochondrion)
   Genes: NFS1 [YCL017C] and ACP1 [YKL192C] and ISU1 [YPL135W] and YFH1 [YDL120W] and YAH1 [YPL252C] and ISD11 [YER048W-A]
   Evidence: PMID 15387819
   KEGG R01626; MetaNetX MNXR101421

3. B-ketoacyl-ACP synthase (acetoacetyl-ACP), EC 2.3.1.41
   acetyl-ACP + carboxyacetyl-ACP + H+ → CO2 + ACP1 + acetoacetyl-ACP  (mitochondrion)
   Genes: NFS1 [YCL017C] and ACP1 [YKL192C] and ISU1 [YPL135W] and YFH1 [YDL120W] and YAH1 [YPL252C] and ISD11 [YER048W-A]
   Evidence: PMID 8412701

4. acetyl-CoA ACP transacylase
   acetyl-CoA + ACP1 ⇌ acetyl-ACP + CoA  (mitochondrion)
   Genes: NFS1 [YCL017C] and ACP1 [YKL192C] and ISU1 [YPL135W] and YFH1 [YDL120W] and YAH1 [YPL252C] and ISD11 [YER048W-A]
   Evidence: PMID 15387819
   KEGG R01624; MetaNetX MNXR95376

5. 3-oxoacyl-ACP reductase (3-hydroxybutanoyl-ACP), EC 1.1.1.100
   H+ + NADPH + acetoacetyl-ACP → NADP(+) + 3-hydroxybutanoyl-ACP  (mitochondrion)
   Genes: OAR1 [YKL055C]
   Evidence: PMID 9388293

6. 3-hydroxyacyl-thioester dehydratase (trans-but-2-enoyl-ACP), EC 4.2.1.-
   3-hydroxybutanoyl-ACP ⇌ H2O + trans-but-2-enoyl-ACP  (mitochondrion)
   Genes: HTD2 [YHR067W]
   Evidence: PMID 15387819

7. B-ketoacyl-ACP synthase (3-oxo-hexanoyl-ACP), EC 2.3.1.41
   carboxyacetyl-ACP + H+ + butanoyl-ACP → CO2 + ACP1 + 3-oxo-hexanoyl-ACP  (mitochondrion)
   Genes: NFS1 [YCL017C] and ACP1 [YKL192C] and ISU1 [YPL135W] and YFH1 [YDL120W] and YAH1 [YPL252C] and ISD11 [YER048W-A]
   Evidence: PMID 8412701

8. 3-oxoacyl-ACP reductase (3-hydroxyhexanoyl-ACP), EC 1.1.1.100
   H+ + NADPH + 3-oxo-hexanoyl-ACP → NADP(+) + 3-hydroxyhexanoyl-ACP  (mitochondrion)
   Genes: OAR1 [YKL055C]
   Evidence: PMID 9388293

9. 3-hydroxyacyl-thioester dehydratase (trans-hex-2-enoyl-ACP), EC 4.2.1.-
   3-hydroxyhexanoyl-ACP ⇌ H2O + trans-hex-2-enoyl-ACP  (mitochondrion)
   Genes: HTD2 [YHR067W]
   Evidence: PMID 15387819

10. B-ketoacyl-ACP synthase (3-oxo-octanoyl-ACP), EC 2.3.1.41
   carboxyacetyl-ACP + H+ + hexanoyl-ACP → CO2 + ACP1 + 3-oxo-octanoyl-ACP  (mitochondrion)
   Genes: NFS1 [YCL017C] and ACP1 [YKL192C] and ISU1 [YPL135W] and YFH1 [YDL120W] and YAH1 [YPL252C] and ISD11 [YER048W-A]
   Evidence: PMID 8412701

11. 3-oxoacyl-ACP reductase (3-hydroxyoctanoyl-ACP), EC 1.1.1.100
   H+ + NADPH + 3-oxo-octanoyl-ACP → NADP(+) + 3-hydroxyoctanoyl-ACP  (mitochondrion)
   Genes: OAR1 [YKL055C]
   Evidence: PMID 9388293
   MetaNetX MNXR137225
   Note: MetaNetX ID curated (PR #220)

12. 3-hydroxyacyl-thioester dehydratase (trans-oct-2-enoyl-ACP), EC 4.2.1.-
   3-hydroxyoctanoyl-ACP ⇌ H2O + trans-oct-2-enoyl-ACP  (mitochondrion)
   Genes: HTD2 [YHR067W]
   Evidence: PMID 15387819
   MetaNetX MNXR137214
   Note: MetaNetX ID curated (PR #220)

13. acetyl-CoA carboxylase, reaction, EC 6.3.4.14
   acetyl-CoA + ATP + bicarbonate → ADP + H+ + malonyl-CoA + phosphate  (cytoplasm)
   Genes: BPL1 [YDL141W] and ACC1 [YNR016C]
   KEGG R00742; MetaNetX MNXR95219

14. fatty-acyl-CoA synthase (n-C16:0CoA), EC 2.3.1.86
   acetyl-CoA + 21 H+ + 7 malonyl-CoA + 14 NADPH → 7 CO2 + 7 CoA + 7 H2O + 14 NADP(+) + palmitoyl-CoA  (cytoplasm)
   Genes: FAS1 [YKL182W] and FAS2 [YPL231W]
   Evidence: PMID 22345606

15. fatty-acyl-CoA synthase (n-C18:0CoA), EC 2.3.1.86
   acetyl-CoA + 24 H+ + 8 malonyl-CoA + 16 NADPH → 8 CO2 + 8 CoA + 8 H2O + 16 NADP(+) + stearoyl-CoA  (cytoplasm)
   Genes: FAS1 [YKL182W] and FAS2 [YPL231W]
   Evidence: PMID 22345606

16. fatty-acid--CoA ligase (decanoate), EC 6.2.1.3
   ATP + CoA + decanoate ⇌ AMP + decanoyl-CoA + diphosphate  (peroxisome)
   Genes: FAA2 [YER015W]
   MetaNetX MNXR118203

17. fatty-acid--CoA ligase (dodecanoate), EC 6.2.1.3
   ATP + CoA + laurate ⇌ AMP + diphosphate + lauroyl-CoA  (peroxisome)
   Genes: FAA2 [YER015W]
   MetaNetX MNXR120051

18. fatty-acid--CoA ligase (hexadecanoate), EC 6.2.1.3
   ATP + CoA + palmitate ⇌ AMP + diphosphate + palmitoyl-CoA  (peroxisome)
   Genes: FAA2 [YER015W]
   KEGG R01280; MetaNetX MNXR99153

19. fatty-acid--CoA ligase (octanoate), EC 6.2.1.3
   ATP + CoA + octanoate ⇌ AMP + diphosphate + octanoyl-CoA  (peroxisome)
   Genes: FAA2 [YER015W]
   MetaNetX MNXR99205

20. fatty-acid--CoA ligase (tetradecanoate), EC 6.2.1.3
   ATP + CoA + myristate ⇌ AMP + diphosphate + myristoyl-CoA  (peroxisome)
   Genes: FAA2 [YER015W]
   MetaNetX MNXR126663

21. fatty-acid--CoA ligase (dodecanoate), ER membrane, EC 6.2.1.3
   CoA + ATP + laurate ⇌ lauroyl-CoA + AMP + diphosphate  (endoplasmic reticulum membrane)
   Genes: FAA1 [YOR317W]
   Evidence: PMID 22345606
   MetaNetX MNXR120051

22. fatty-acid--CoA ligase (tetradecanoate), ER membrane, EC 6.2.1.3
   CoA + ATP + myristate ⇌ myristoyl-CoA + AMP + diphosphate  (endoplasmic reticulum membrane)
   Genes: FAA4 [YMR246W] or FAA1 [YOR317W]
   Evidence: PMID 22345606
   MetaNetX MNXR126663

23. fatty-acid--CoA ligase (hexadecanoate), ER membrane, EC 6.2.1.3
   CoA + ATP + palmitate ⇌ palmitoyl-CoA + AMP + diphosphate  (endoplasmic reticulum membrane)
   Genes: FAA4 [YMR246W] or FAA1 [YOR317W]
   Evidence: PMID 22345606
   KEGG R01280; MetaNetX MNXR99153

24. fatty-acid--CoA ligase (hexadecenoate), ER membrane, EC 6.2.1.3
   CoA + ATP + palmitoleate ⇌ palmitoleoyl-CoA(4-) + AMP + diphosphate  (endoplasmic reticulum membrane)
   Genes: FAA4 [YMR246W] or FAA1 [YOR317W]
   Evidence: PMID 22345606
   MetaNetX MNXR126667

25. fatty-acid--CoA ligase (octadecanoate), ER membrane, EC 6.2.1.3
   CoA + ATP + stearate ⇌ stearoyl-CoA + AMP + diphosphate  (endoplasmic reticulum membrane)
   Genes: FAA4 [YMR246W] or FAA1 [YOR317W]
   Evidence: PMID 22345606
   MetaNetX MNXR99164

26. fatty-acid--CoA ligase (octadecenoate), ER membrane, EC 6.2.1.3
   CoA + ATP + oleate ⇌ oleoyl-CoA + AMP + diphosphate  (endoplasmic reticulum membrane)
   Genes: FAA4 [YMR246W] or FAA1 [YOR317W]
   Evidence: PMID 22345606
   MetaNetX MNXR122919

27. fatty-acid--CoA ligase (dodecanoate), lipid particle, EC 6.2.1.3
   CoA + ATP + laurate ⇌ diphosphate + AMP + lauroyl-CoA  (lipid particle)
   Genes: FAA1 [YOR317W]
   Evidence: PMID 22345606
   MetaNetX MNXR120051

28. fatty-acid--CoA ligase (tetradecanoate), lipid particle, EC 6.2.1.3
   CoA + ATP + myristate ⇌ diphosphate + AMP + myristoyl-CoA  (lipid particle)
   Genes: FAA4 [YMR246W] or FAA1 [YOR317W]
   Evidence: PMID 22345606
   MetaNetX MNXR126663

29. fatty-acid--CoA ligase (hexadecanoate), lipid particle, EC 6.2.1.3
   CoA + ATP + palmitate ⇌ diphosphate + AMP + palmitoyl-CoA  (lipid particle)
   Genes: FAA4 [YMR246W] or FAA1 [YOR317W]
   Evidence: PMID 22345606
   KEGG R01280; MetaNetX MNXR99153

30. fatty-acid--CoA ligase (hexadecenoate), lipid particle, EC 6.2.1.3
   CoA + ATP + palmitoleate ⇌ diphosphate + AMP + palmitoleoyl-CoA(4-)  (lipid particle)
   Genes: FAA4 [YMR246W] or FAA1 [YOR317W]
   Evidence: PMID 22345606
   MetaNetX MNXR126667

31. fatty-acid--CoA ligase (octadecanoate), lipid particle, EC 6.2.1.3
   CoA + ATP + stearate ⇌ diphosphate + AMP + stearoyl-CoA  (lipid particle)
   Genes: FAA4 [YMR246W] or FAA1 [YOR317W]
   Evidence: PMID 22345606
   MetaNetX MNXR99164

32. fatty-acid--CoA ligase (octadecenoate), lipid particle, EC 6.2.1.3
   CoA + ATP + oleate ⇌ diphosphate + AMP + oleoyl-CoA  (lipid particle)
   Genes: FAA4 [YMR246W] or FAA1 [YOR317W]
   Evidence: PMID 22345606
   MetaNetX MNXR122919

33. fatty-acid--CoA ligase (hexadecenoate), peroxisome, EC 6.2.1.3
   ATP + CoA + palmitoleate ⇌ AMP + diphosphate + palmitoleoyl-CoA(4-)  (peroxisome)
   Genes: FAA2 [YER015W]
   Evidence: PMID 22345606
   MetaNetX MNXR126667

34. fatty-acid--CoA ligase (octadecanoate), peroxisome, EC 6.2.1.3
   ATP + CoA + stearate ⇌ AMP + diphosphate + stearoyl-CoA  (peroxisome)
   Genes: FAA2 [YER015W]
   Evidence: PMID 22345606
   MetaNetX MNXR99164

35. fatty-acid--CoA ligase (octadecenoate), peroxisome, EC 6.2.1.3
   ATP + CoA + oleate ⇌ AMP + diphosphate + oleoyl-CoA  (peroxisome)
   Genes: FAA2 [YER015W]
   Evidence: PMID 22345606
   MetaNetX MNXR122919

36. fatty-acid--CoA ligase (arachidate), cell envelope, EC 6.2.1.3
   ATP + CoA + arachidate ⇌ AMP + diphosphate + icosanoyl-CoA  (cell envelope)
   Genes: FAA3 [YIL009W]
   Evidence: PMID 22345606

37. fatty-acid--CoA ligase (behenate), cell envelope, EC 6.2.1.3
   ATP + CoA + behenate ⇌ AMP + diphosphate + docosanoyl-CoA  (cell envelope)
   Genes: FAA3 [YIL009W]
   Evidence: PMID 22345606

38. fatty-acid--CoA ligase (lignoceric acid), cell envelope, EC 6.2.1.3
   ATP + CoA + lignoceric acid ⇌ AMP + diphosphate + tetracosanoyl-CoA  (cell envelope)
   Genes: FAA3 [YIL009W]
   Evidence: PMID 22345606
   MetaNetX MNXR126665

39. fatty-acid--CoA ligase (cerotic acid), cell envelope, EC 6.2.1.3
   ATP + CoA + cerotic acid ⇌ AMP + diphosphate + hexacosanoyl-CoA  (cell envelope)
   Genes: FAA3 [YIL009W]
   Evidence: PMID 22345606
   MetaNetX MNXR128076

40. fatty-acid--CoA ligase (behenate), ER membrane
   CoA + ATP + behenate ⇌ docosanoyl-CoA + AMP + diphosphate  (endoplasmic reticulum membrane)
   Genes: FAT1 [YBR041W]
   Evidence: PMID 22345606

41. fatty-acid--CoA ligase (lignoceric acid), ER membrane
   CoA + ATP + lignoceric acid ⇌ tetracosanoyl-CoA + AMP + diphosphate  (endoplasmic reticulum membrane)
   Genes: FAT1 [YBR041W]
   Evidence: PMID 22345606
   MetaNetX MNXR126665

42. fatty-acid--CoA ligase (cerotic acid), ER membrane
   CoA + ATP + cerotic acid ⇌ hexacosanoyl-CoA + AMP + diphosphate  (endoplasmic reticulum membrane)
   Genes: FAT1 [YBR041W]
   Evidence: PMID 22345606
   MetaNetX MNXR128076

43. fatty-acid--CoA ligase (behenate), lipid particle
   CoA + ATP + behenate ⇌ diphosphate + AMP + docosanoyl-CoA  (lipid particle)
   Genes: FAT1 [YBR041W]
   Evidence: PMID 22345606

44. fatty-acid--CoA ligase (lignoceric acid), lipid particle
   CoA + ATP + lignoceric acid ⇌ diphosphate + AMP + tetracosanoyl-CoA  (lipid particle)
   Genes: FAT1 [YBR041W]
   Evidence: PMID 22345606
   MetaNetX MNXR126665

45. fatty-acid--CoA ligase (cerotic acid), lipid particle
   CoA + ATP + cerotic acid ⇌ diphosphate + AMP + hexacosanoyl-CoA  (lipid particle)
   Genes: FAT1 [YBR041W]
   Evidence: PMID 22345606
   MetaNetX MNXR128076

46. long-chain-fatty-acid---CoA ligase, EC 6.2.1.3
   ATP + CoA + (9Z,12Z)-octadecadienoate → AMP + diphosphate + trans-2,cis-9-octadecadienoyl-CoA  (cytoplasm)
   Genes: FAA1 [YOR317W] or FAA2 [YER015W] or FAA4 [YMR246W] or FAA3 [YIL009W]
   MetaNetX MNXR99175
   Note: metabolites observed in metabolomics data (PR #156)

Subsystem: Fatty acid biosynthesis